PWY-8086-GS in an organism or community that the file does not name
Subsystem of GCA_001025215.1 (dienerlab/2026_strain_course), a genome-scale metabolic model of an organism or community that the file does not name. It holds 10 reactions and 3 genes.

1. (S)-Lactate:NAD+ oxidoreductase, EC 1.1.1.27
   NAD + L-Lactate <-> H+ + Pyruvate + NADH  (cytosol)
   Genes: AP012330_1_12 or AP012330_1_1276

2. (S)-malate hydro-lyase (fumarate-forming), EC 4.2.1.2
   L-Malate <-> H2O + Fumarate  (cytosol)

3. fumarate reductase, EC 1.3.5.1
   Fumarate + Menaquinol 8 -> Succinate + Menaquinone 8  (cytosol)
   Genes: AP012330_1_652

4. fumarate reductase complex (i.e. FRD, involved in anaerobic respiration, repressed in aerobic respiration), EC 1.3.5.1
   Succinate + Ubiquinone-8 -> Fumarate + Ubiquinol-8  (cytosol)
   Genes: AP012330_1_652

5. fumarate reductase, EC 1.3.5.1
   Fumarate + 2-Demethylmenaquinol 8 -> Succinate + 2-Demethylmenaquinone 8  (cytosol)
   Genes: AP012330_1_652

6. Succinic dehydrogenase, EC 1.3.5.1
   Succinate + Ubiquinone-6 -> Fumarate + Ubiquinol-6  (cytosol)
   Genes: AP012330_1_652

7. fumarate reductase, EC 1.3.5.1
   Fumarate + Menaquinol6 -> Succinate + Menaquinone6  (cytosol)
   Genes: AP012330_1_652

8. succinate dehydrogenase (menaquinol 7:0 proton), EC 1.3.5.1
   Fumarate [cytosol] + mql7 [extracellular space] <-> Succinate [cytosol] + Menaquinone 7 [extracellular space]
   Genes: AP012330_1_652

9. succinate dehydrogenase (methylmenaquinol 7: 0proton), EC 1.3.5.1
   Fumarate [cytosol] + methymenaquinol 7 [extracellular space] -> Succinate [cytosol] + methylmenaquinone 7 [extracellular space]
   Genes: AP012330_1_652

10. 3-Mercaptolactate:NAD+ oxidoreductase, EC 1.1.1.27
   NAD + 3-Mercaptolactate <-> H+ + NADH + Mercaptopyruvate  (cytosol)
   Genes: AP012330_1_12 or AP012330_1_1276

Genes: AP012330_1_12, AP012330_1_1276, AP012330_1_652